Organism: Roseburia hominis
Category: Metabolite Pathway / Metabolic
Propagated by homology from SMP0653498

## Description
The metabolism of 1-Acyl-sn-glycero-3-phosphoethanolamine compounds represents a tightly coordinated sequence of biosynthetic and degradative processes that connect lipid metabolism with central carbon pathways such as glycolysis. The pathway typically begins with the formation of glycerol 3-phosphate, generated through the NADPH-dependent reduction of dihydroxyacetone phosphate (DHAP) by glycerol-3-phosphate dehydrogenase, linking the lipid pathway to glycolytic intermediates. This glycerol 3-phosphate then serves as a foundational scaffold for phospholipid biosynthesis. In the first acylation step, glycerol-3-phosphate acyltransferase transfers an acyl group from a corresponding acyl-CoA (such as lauroyl-, myristoyl-, or palmitoyl-CoA) to the sn-1 position, producing a lysophosphatidic acid (LysoPA) species. A second acyl chain, typically unsaturated, is added at the sn-2 position by 1-acylglycerol-3-phosphate O-acyltransferase, forming a fully acylated phosphatidic acid (PA). This PA is then activated by CDP-diglyceride synthetase using cytidine triphosphate (CTP) to yield CDP-diacylglycerol (CDP-DG), a key intermediate in the biosynthesis of phospholipids. Through the action of phosphatidylserine synthase, L-serine is incorporated to form phosphatidylserine (PS), which is subsequently decarboxylated by phosphatidylserine decarboxylase to produce phosphatidylethanolamine (PE). This PE can then undergo N-acylation of its ethanolamine headgroup, catalyzed by phospholipase A1, which transfers an additional acyl group (often saturated) from an acyl-CoA to form 1-Acyl-sn-glycero-3-phosphoethanolamine (N-acyl-PE). At this point, the N-acyl-PE molecule may function as a membrane-associated signaling or structural lipid. However, it can also be routed back into central metabolism. Glycerophosphoryl diester phosphodiesterase hydrolyzes the compound to yield 1-acyl-sn-glycerol 3-phosphate, ethanolamine, and a proton. The liberated ethanolamine is further catabolized by ethanolamine ammonia-lyase, which converts it into acetaldehyde and ammonia. Acetaldehyde is then oxidized by acetaldehyde dehydrogenase in the presence of NAD⁺ and Coenzyme A to form acetyl-CoA, a core metabolic intermediate that feeds directly into the TCA cycle or glycolysis via the acetyl-CoA.

Pathway: 1-Acyl-sn-glycero-3-phosphoglycerol (N-C14:1) metabolism (SMP0685826)